Path2Models BMID000000141695: D-Glutamine and D-glutamate metabolism
Organism: Rickettsia rickettsii str. Hino
5 reactions and 5 genes.
The model assigns no subsystems; reactions are grouped by the KEGG pathway of their KEGG reaction, so a group may be only a fragment of its pathway. Arrows are two-way because the pipeline did not curate directions.

reaction | equation | compartment | EC | gene rule | PMID
UDP-N-acetylmuramoyl-L-alanine:D-glutamate ligase(ADP-forming) | H(+) + ADP + phosphate + UDP-N-acetylmuramoyl-L-alanyl-D-glutamate(4-) ⇌ UDP-N-acetylmuramoyl-L-alaninate(3-) + ATP + D-glutamate | intracellular | 6.3.2.9 | RPJ_03125 | -
UDP-N-acetylmuramate:L-alanine ligase (ADP-forming) | H(+) + UDP-N-acetylmuramoyl-L-alaninate(3-) + ADP + phosphate ⇌ ATP + L-alanine zwitterion + UDP-N-acetyl-alpha-D-muramate | intracellular | 6.3.2.8 | RPJ_01865 | -
L-Glutamine amidohydrolase | H2O + L-glutamine zwitterion ⇌ NH4(+) + L-glutamate | intracellular | 1.4.1.13, 1.4.7.1, 3.5.1.2, 3.5.1.38, 4.3.3.6, 6.3.5.4, 6.3.5.5 | RPJ_03750 | -
L-glutamate:NAD+ oxidoreductase (deaminating) | H2O + NAD(+) + L-glutamate ⇌ H(+) + NADH(2-) + NH4(+) + 2-oxoglutarate | intracellular | 1.4.1.2, 1.4.1.3, 1.4.1.4 | RPJ_06455 or RPJ_00690 | -
L-Glutamate:NADP+ oxidoreductase (deaminating) | H2O + NADP(+) + L-glutamate ⇌ H(+) + NH4(+) + 2-oxoglutarate + NADPH | intracellular | 1.4.1.13, 1.4.1.2, 1.4.1.3, 1.4.1.4 | RPJ_00690 or RPJ_06455 | -